NP_bin_48_pep (JianfengLiu1/Biohydrogen_GEMs_iMeta): Fatty acid activation
Organism: an organism or community that the file does not name
3 reactions and 1 gene.
The model file names no subsystems; reactions are grouped by the subsystem or pathway that their identifiers have in BiGG, VMH, KEGG or MetaCyc, so a group may be only a fragment of its pathway.

1. Fatty acid  CoA ligase  hexadecanoate (FACOAL160), EC 6.2.1.3
   ATP + CoA + Hexadecanoate (n-C16:0) => AMP + Palmitoyl-CoA (n-C16:0CoA) + Diphosphate  (cytosol)
   Genes: NP_bin_48_GM001058

2. Fatty acid  CoA ligase  hexadecenoate (FACOAL161)
   ATP + CoA + Hexadecenoate (n-C16:1) => AMP + Hexadecenoyl-CoA (n-C16:1CoA) + Diphosphate  (cytosol)
   Genes: NP_bin_48_GM001058

3. Fatty acid  CoA ligase  octadecenoate (FACOAL181)
   ATP + CoA + Octadecenoate (n-C18:1) => AMP + Octadecenoyl-CoA (n-C18:1CoA) + Diphosphate  (cytosol)
   Genes: NP_bin_48_GM001058